Starch and sucrose metabolism in Enterococcus faecalis TX0312
Subsystem of AGORA2 Enterococcus faecalis TX0312, a genome-scale metabolic model of Enterococcus faecalis TX0312, version 2.01. It holds 14 reactions and 23 genes.

- cellobiose + H2O => 2 D-glucose in the cytosol. 1,4-beta-D-Glucan glucohydrolase (EC 3.2.1.21), encoded by HMPREF9508_RS14025 or HMPREF9508_RS11690 or WP_002388949.1 or HMPREF9508_RS11715 or HMPREF9508_RS16195.
- 2 D-Glucose 1-phosphate + H+ <=> Alpha-D-Glucose 1,6-bisphosphate + D-glucose in the cytosol. D Glucose 1 phosphate D glucose 1 phosphate 6 phosphotransferase, encoded by WP_002394673.1.
- H2O + alpha-Methyl-D-glucoside <=> D-glucose + methanol in the cytosol. beta-glucosidase (methyl-alpha-D-glucoside) (EC 3.2.1.21), encoded by HMPREF9508_RS11690 or HMPREF9508_RS14025 or HMPREF9508_RS16195 or HMPREF9508_RS11715 or WP_002388949.1.
- H2O + beta-Methylglucoside <=> D-glucose + methanol in the cytosol. beta-glucosidase (EC 3.2.1.21), encoded by HMPREF9508_RS11690 or HMPREF9508_RS14025 or HMPREF9508_RS16195 or HMPREF9508_RS11715 or WP_002388949.1.
- Maltose + phosphate <=> beta D-Glucose 1-phosphate + D-glucose in the cytosol. Maltose phosphorylase (EC 2.4.1.8), encoded by (WP_002355845.1 or HMPREF9508_RS15860) and unknown gene.
- phosphate + Trehalose <=> beta D-Glucose 1-phosphate + D-glucose in the cytosol. alpha,alpha-Trehalose:orthophosphate beta-D-glucosyltransferase (EC 2.4.1.64), encoded by unknown gene and (WP_002355845.1 or HMPREF9508_RS15860).
- 2 Sucrose <=> 1F-beta-D-Fructosylsucrose + D-glucose in the cytosol. Sucrose:sucrose 1F-beta-D-fructosyltransferase, encoded by WP_002356538.1 or HMPREF9508_RS07680.
- H2O + Sucrose 6-phosphate => D-Fructose + D-Glucose 6-phosphate in the cytosol. beta-fructofuranosidase (EC 3.2.1.26), no gene assigned.
- phosphate + alpha,alpha-Trehalose 6-phosphate <=> D-Glucose 1-phosphate + D-Glucose 6-phosphate in the cytosol. trehalose 6-phosphate:phosphate b-D-glucosyltransferase (EC 2.4.1.216), encoded by HMPREF9508_RS06200.
- 3-Phospho-D-glyceroyl phosphate + D-Glucose 1-phosphate => 3-Phospho-D-glycerate + Alpha-D-Glucose 1,6-bisphosphate in the cytosol. 3 phospho D glyceroyl phosphate alpha D glucose 1 phosphate 6 phosphotransferase, encoded by HMPREF9508_RS16320.
- H2O + Maltose => 2 D-glucose in the cytosol. Alpha-Glucosidase (EC 3.2.1.20), encoded by (WP_002385902.1 or HMPREF9508_RS13075 or WP_002357771.1 or WP_002357772.1 or WP_002357132.1) or WP_002385877.1.
- H2O + Maltose 6-phosphate => D-Glucose 6-phosphate + D-glucose in the cytosol. maltose-6-phosphate hydrolase (EC 3.2.1.122), no gene assigned.
- Acetyl-CoA + Maltose <=> Acetyl-maltose + CoA in the cytosol. maltose O-acetyltransferase (EC 2.3.1.79), encoded by HMPREF9508_RS03790 or HMPREF9508_RS03555 or HMPREF9508_RS10705 or WP_002363448.1.
- H2O + alpha,alpha-Trehalose 6-phosphate => D-Glucose 6-phosphate + D-glucose in the cytosol. trehalose-6-phosphate hydrolase (EC 3.2.1.93), encoded by HMPREF9508_RS04715.

Genes: HMPREF9508_RS14025, HMPREF9508_RS11690, WP_002388949.1, HMPREF9508_RS11715, HMPREF9508_RS16195, HMPREF9508_RS16320, WP_002394673.1, WP_002385902.1, HMPREF9508_RS13075, WP_002357771.1, WP_002357772.1, WP_002357132.1, WP_002385877.1, HMPREF9508_RS03790, HMPREF9508_RS03555, HMPREF9508_RS10705, WP_002363448.1, WP_002355845.1, HMPREF9508_RS15860, WP_002356538.1, HMPREF9508_RS07680, HMPREF9508_RS04715, HMPREF9508_RS06200